Folate transport and metabolism - Cutibacterium acnes subsp. defendens ATCC 11828
KEGG pathway pad04981
Organism: Cutibacterium acnes subsp. defendens ATCC 11828 (Prokaryotes > Bacteria > Actinomycetota > Cutibacterium)
Genes are placed on KEGG's reference pathway by orthology. The organism may not use every step.
Only part of this genome's gene assignments is listed here.
Class: Organismal Systems > Digestive system

Genes
TIIST44_01165: dihydrofolate reductase [K00287; EC 1.5.1.3]
TIIST44_01170: thymidylate synthase [K00560; EC 2.1.1.45]
TIIST44_06560: serine hydroxymethyltransferase [K00600; EC 2.1.2.1]
TIIST44_07235: 5-formyltetrahydrofolate cyclo-ligase [K01934; EC 6.3.3.2]
